AGORA2 Streptococcus agalactiae CCUG 30636: Transport, extracellular (part 3 of 3)
Organism: Streptococcus agalactiae CCUG 30636
474 reactions and 126 genes.

310. transport of D-Glucuronate Norverapamil Glucuronide
   Norverapamil Glucuronide [extracellular space] => Norverapamil Glucuronide [cytosol]
   Genes: 1105257.3.1393_58.peg

311. beta-glucuronidase reaction product export Norverapamil
   Norverapamil [cytosol] => Norverapamil [extracellular space]

312. transport of D-Glucuronate N-Hydroxylated Phenacetin Glucuronide
   N-Hydroxylated Phenacetin Glucuronide [extracellular space] => N-Hydroxylated Phenacetin Glucuronide [cytosol]
   Genes: 1105257.3.1393_58.peg

313. beta-glucuronidase reaction product export N-Hydroxylated Phenacetin
   N-Hydroxylated Phenacetin [cytosol] => N-Hydroxylated Phenacetin [extracellular space]

314. O2 transport in via diffusion
   O2 [extracellular space] => O2 [cytosol]

315. transport of D-Glucuronate O-Desmethylepigalantamine Glucuronide
   O-Desmethylepigalantamine Glucuronide [extracellular space] => O-Desmethylepigalantamine Glucuronide [cytosol]
   Genes: 1105257.3.1393_58.peg

316. beta-glucuronidase reaction product export O-Desmethylepigalantamine
   O-Desmethylepigalantamine [cytosol] => O-Desmethylepigalantamine [extracellular space]

317. transport of D-Glucuronate O-Desmethylgalantamine Glucuronide
   O-Desmethylgalantamine Glucuronide [extracellular space] => O-Desmethylgalantamine Glucuronide [cytosol]
   Genes: 1105257.3.1393_58.peg

318. beta-glucuronidase reaction product export O-Desmethylgalantamine
   O-Desmethylgalantamine [cytosol] => O-Desmethylgalantamine [extracellular space]

319. transport of D-Glucuronate Etravarine Monohydroxylated Glucuronide (M7)
   Etravarine Monohydroxylated Glucuronide (M7) [extracellular space] => Etravarine Monohydroxylated Glucuronide (M7) [cytosol]
   Genes: 1105257.3.1393_58.peg

320. beta-glucuronidase reaction product export Etravarine Monohydroxylated (M1  M2  M3)
   Etravarine Monohydroxylated (M1, M2, M3) [cytosol] => Etravarine Monohydroxylated (M1, M2, M3) [extracellular space]

321. transport of D-Glucuronate Phenobarbital O-Glucuronide
   Phenobarbital O-Glucuronide [extracellular space] => Phenobarbital O-Glucuronide [cytosol]
   Genes: 1105257.3.1393_58.peg

322. beta-glucuronidase reaction product export P-Hydroxyphenobarbital
   P-Hydroxyphenobarbital [cytosol] => P-Hydroxyphenobarbital [extracellular space]

323. L-phenylalanine reversible transport via proton symport
   H+ [extracellular space] + L-phenylalanine [extracellular space] <=> H+ [cytosol] + L-phenylalanine [cytosol]

324. transport of D-Glucuronate 3-(3-hydroxyphenyl)propionate glucuronide
   3-(3-Hydroxyphenyl)Propionate Glucuronide [extracellular space] => 3-(3-Hydroxyphenyl)Propionate Glucuronide [cytosol]
   Genes: 1105257.3.1393_58.peg

325. beta-glucuronidase reaction product export 3-(3-hydroxyphenyl)propionate
   p-hydroxyphenylpropionic acid [cytosol] => p-hydroxyphenylpropionic acid [extracellular space]

326. transport of D-Glucuronate Phenacetin Glucuronide
   Phenacetin Glucuronide [extracellular space] => Phenacetin Glucuronide [cytosol]
   Genes: 1105257.3.1393_58.peg

327. phosphate transport via ABC system, EC 3.6.3.27
   ATP [cytosol] + H2O [cytosol] + phosphate [extracellular space] => ADP [cytosol] + H+ [cytosol] + 2 phosphate [cytosol]
   Genes: (SAG0057_RS112385 or SAG0057_RS112380 or SAG0057_RS115965) and (SAG0057_RS115970 or SAG0057_RS112375) and (SAG0057_RS112370 or SAG0057_RS115975) and (SAG0057_RS115980 or SAG0057_RS112365)

328. Pantothenate transport via ECF transporter
   ATP [cytosol] + H2O [cytosol] + (R)-Pantothenate [extracellular space] => ADP [cytosol] + H+ [cytosol] + phosphate [cytosol] + (R)-Pantothenate [cytosol]

329. transport of D-Glucuronate Probenecid Acyl Beta-D-Glucuronide
   Probenecid Acyl Beta-D-Glucuronide [extracellular space] => Probenecid Acyl Beta-D-Glucuronide [cytosol]
   Genes: 1105257.3.1393_58.peg

330. beta-glucuronidase reaction product export Probenecid
   Probenecid [cytosol] => Probenecid [extracellular space]

331. transport of D-Glucuronate Prontosil Glucuronide
   Prontosil Glucuronide [extracellular space] => Prontosil Glucuronide [cytosol]
   Genes: 1105257.3.1393_58.peg

332. beta-glucuronidase reaction product export Prontosil
   Prontosil [cytosol] => Prontosil [extracellular space]

333. transport of D-Glucuronate Propranolol Glucuronide
   Propranolol Glucuronide [extracellular space] => Propranolol Glucuronide [cytosol]
   Genes: 1105257.3.1393_58.peg

334. beta-glucuronidase reaction product export Propranolol
   Propranolol [cytosol] => Propranolol [extracellular space]

335. L-proline transport via ABC system
   ATP [cytosol] + H2O [cytosol] + L-proline [extracellular space] => ADP [cytosol] + H+ [cytosol] + phosphate [cytosol] + L-proline [cytosol]
   Genes: SAG0057_RS119825 or SAG0057_RS0110445

336. transport of D-Glucuronate Paroxetine Mii Glucuronide
   Paroxetine Mii Glucuronide [extracellular space] => Paroxetine Mii Glucuronide [cytosol]
   Genes: 1105257.3.1393_58.peg

337. beta-glucuronidase reaction product export Paroxetine Mii
   Paroxetine Mii [cytosol] => Paroxetine Mii [extracellular space]

338. transport of D-Glucuronate Paroxetine Mi Glucuronide
   Paroxetine Mi Glucuronide [extracellular space] => Paroxetine Mi Glucuronide [cytosol]
   Genes: 1105257.3.1393_58.peg

339. beta-glucuronidase reaction product export Paroxetine Mi
   Paroxetine Mi [cytosol] => Paroxetine Mi [extracellular space]

340. Putrescine-ABC transport, EC 3.6.3.31
   ATP [cytosol] + H2O [cytosol] + Putrescine [extracellular space] => ADP [cytosol] + H+ [cytosol] + phosphate [cytosol] + Putrescine [cytosol]
   Genes: unknown genes and SAG0057_RS115015 and SAG0057_RS115025 and SAG0057_RS115030 and SAG0057_RS115020 and unknown gene

341. transport of D-Glucuronate pitavastatin-glucuronide
   pitavastatin-glucuronide [extracellular space] => pitavastatin-glucuronide [cytosol]
   Genes: 1105257.3.1393_58.peg

342. beta-glucuronidase reaction product export pitavastatin
   pitavastatin [cytosol] => pitavastatin [extracellular space]

343. transport of D-Glucuronate pravastatin glucuronide
   pravastatin glucuronide [extracellular space] => pravastatin glucuronide [cytosol]
   Genes: 1105257.3.1393_58.peg

344. beta-glucuronidase reaction product export pravastatin
   pravastatin [cytosol] => pravastatin [extracellular space]

345. Ubiquinone-8 uptake via ABC transporter
   ATP [cytosol] + H2O [cytosol] + Ubiquinone-8 [extracellular space] => ADP [cytosol] + H+ [cytosol] + phosphate [cytosol] + Ubiquinone-8 [cytosol]

346. transport of D-Glucuronate Lactam N-Glucuronide Of R406
   Lactam N-Glucuronide Of R406 [extracellular space] => Lactam N-Glucuronide Of R406 [cytosol]
   Genes: 1105257.3.1393_58.peg

347. beta-glucuronidase reaction product export R406
   R406 [cytosol] => R406 [extracellular space]

348. transport of D-Glucuronate Glucuronide R529
   Glucuronide R529 [extracellular space] => Glucuronide R529 [cytosol]
   Genes: 1105257.3.1393_58.peg

349. beta-glucuronidase reaction product export R529
   R529 [cytosol] => R529 [extracellular space]

350. Transport of regorafenib-glucuronide
   regorafenib-N-ß-glucuronide [extracellular space] => regorafenib-N-ß-glucuronide [cytosol]
   Genes: 1105257.3.1393_58.peg

351. beta-glucuronidase reaction product export regorafenib
   Regorafenib [cytosol] => Regorafenib [extracellular space]

352. transport of D-Glucuronate Repaglinide Acyl-Beta-D-Glucuronide
   Repaglinide Acyl-Beta-D-Glucuronide [extracellular space] => Repaglinide Acyl-Beta-D-Glucuronide [cytosol]
   Genes: 1105257.3.1393_58.peg

353. beta-glucuronidase reaction product export Repaglinide
   Repaglinide [cytosol] => Repaglinide [extracellular space]

354. riboflavin transport in via proton symport reversible
   H+ [extracellular space] + Riboflavin [extracellular space] <=> H+ [cytosol] + Riboflavin [cytosol]
   Genes: SAG0057_RS118510

355. transport of D-Glucuronate SKF 104557 Carbamyl Glucuronide
   SKF 104557 Carbamyl Glucuronide [extracellular space] => SKF 104557 Carbamyl Glucuronide [cytosol]
   Genes: 1105257.3.1393_58.peg

356. beta-glucuronidase reaction product export SKF 104557  (N-Despropyl Ropinirole)
   SKF 104557 (N-Despropyl Ropinirole) [cytosol] => SKF 104557 (N-Despropyl Ropinirole) [extracellular space]

357. transport of D-Glucuronate SKF 96990 Glucuronide
   SKF 96990 Glucuronide [extracellular space] => SKF 96990 Glucuronide [cytosol]
   Genes: 1105257.3.1393_58.peg

358. beta-glucuronidase reaction product export SKF 96990
   SKF 96990 [cytosol] => SKF 96990 [extracellular space]

359. transport of D-Glucuronate SKF 89124 Glucuronide
   SKF 89124 Glucuronide [extracellular space] => SKF 89124 Glucuronide [cytosol]
   Genes: 1105257.3.1393_58.peg

360. beta-glucuronidase reaction product export Hydroxy Ropinirole
   Hydroxy Ropinirole [cytosol] => Hydroxy Ropinirole [extracellular space]

361. transport of D-Glucuronate rosuvastatin-glucuronide
   rosuvastatin-glucuronide [extracellular space] => rosuvastatin-glucuronide [cytosol]
   Genes: 1105257.3.1393_58.peg

362. beta-glucuronidase reaction product export rosuvastatin
   rosuvastatin [cytosol] => rosuvastatin [extracellular space]

363. transport of D-Glucuronate R-6-Hydroxywarfarin Glucuronate
   R-6-Hydroxywarfarin Glucuronate [extracellular space] => R-6-Hydroxywarfarin Glucuronate [cytosol]
   Genes: 1105257.3.1393_58.peg

364. beta-glucuronidase reaction product export R-6-Hydroxywarfarin
   R-6-Hydroxywarfarin [cytosol] => R-6-Hydroxywarfarin [extracellular space]

365. transport of D-Glucuronate R-7-Hydroxy Warfarin Glucuronate
   R-7-Hydroxy Warfarin Glucuronate [extracellular space] => R-7-Hydroxy Warfarin Glucuronate [cytosol]
   Genes: 1105257.3.1393_58.peg

366. beta-glucuronidase reaction product export R-7-Hydroxywarfarin
   R-7-Hydroxywarfarin [cytosol] => R-7-Hydroxywarfarin [extracellular space]

367. transport of D-Glucuronate R-8-Hydroxywarfarin Glucuronate
   R-8-Hydroxywarfarin Glucuronate [extracellular space] => R-8-Hydroxywarfarin Glucuronate [cytosol]
   Genes: 1105257.3.1393_58.peg

368. beta-glucuronidase reaction product export R-8-Hydroxywarfarin
   R-8-Hydroxywarfarin [cytosol] => R-8-Hydroxywarfarin [extracellular space]

369. salicin transport via PEP:Pyr PTS
   Phosphoenolpyruvate [cytosol] + Salicin [extracellular space] => Pyruvate [cytosol] + Salicin 6-phosphate [cytosol]
   Genes: SAG0057_RS113265 and (SAG0057_RS113420 or SAG0057_RS116255) and (SAG0057_RS116255 or SAG0057_RS113420) and unknown gene and (SAG0057_RS113420 or SAG0057_RS116255)

370. D sorbitol transport via PEPPyr PTS
   Phosphoenolpyruvate [cytosol] + D-glucitol [extracellular space] => Pyruvate [cytosol] + D-Sorbitol 6-phosphate [cytosol]
   Genes: unknown genes and SAG0057_RS113265

371. beta-glucuronidase reaction product export Sb-611855 (Intermediate Of M3)
   Sb-611855 (Intermediate Of M3) [cytosol] => Sb-611855 (Intermediate Of M3) [extracellular space]

372. beta-glucuronidase reaction product export Sb_Y (Intermediate Of M4)
   Sb_Y (Intermediate Of M4) [cytosol] => Sb_Y (Intermediate Of M4) [extracellular space]

373. transport of D-Glucuronate SCH 488128
   SCH 488128 [extracellular space] => SCH 488128 [cytosol]
   Genes: 1105257.3.1393_58.peg

374. transport of D-Glucuronate SCH 57871 Glucuronide
   SCH 57871 Glucuronide [extracellular space] => SCH 57871 Glucuronide [cytosol]
   Genes: 1105257.3.1393_58.peg

375. beta-glucuronidase reaction product export SCH 57871
   SCH 57871 [cytosol] => SCH 57871 [extracellular space]

376. L-serine reversible transport via proton symport
   H+ [extracellular space] + L-serine [extracellular space] <=> H+ [cytosol] + L-serine [cytosol]

377. transport of D-Glucuronate Nw 1689 Acyl Glucuronide
   Nw 1689 Acyl Glucuronide [extracellular space] => Nw 1689 Acyl Glucuronide [cytosol]
   Genes: 1105257.3.1393_58.peg

378. beta-glucuronidase reaction product export Nw 1689 (N-Dealkylated Safinamide)
   Nw 1689 (N-Dealkylated Safinamide) [cytosol] => Nw 1689 (N-Dealkylated Safinamide) [extracellular space]

379. transport of D-Glucuronate Sulfathiazole Glucuronide
   Sulfathiazole Glucuronide [extracellular space] => Sulfathiazole Glucuronide [cytosol]
   Genes: 1105257.3.1393_58.peg

380. beta-glucuronidase reaction product export Sulfathiazole
   Sulfathiazole [cytosol] => Sulfathiazole [extracellular space]

381. transport of D-Glucuronate simvastatin-acyl-glucuronide
   simvastatin-acyl-glucuronide [extracellular space] => simvastatin-acyl-glucuronide [cytosol]
   Genes: 1105257.3.1393_58.peg

382. transport of D-Glucuronate 2-Sulfamoylacetylphenol Glucuronide
   2-Sulfamoylacetylphenol Glucuronide [extracellular space] => 2-Sulfamoylacetylphenol Glucuronide [cytosol]
   Genes: 1105257.3.1393_58.peg

383. beta-glucuronidase reaction product export 2-Sulfamoylacetylphenol
   2-Sulfamoylacetylphenol [cytosol] => 2-Sulfamoylacetylphenol [extracellular space]

384. beta-glucuronidase reaction product export simvastatin dihydroxy acid form
   simvastatin dihydroxy acid form [cytosol] => simvastatin dihydroxy acid form [extracellular space]

385. transport of D-Glucuronate SN38 glucuronide
   SN38 glucuronide [extracellular space] => SN38 glucuronide [cytosol]
   Genes: 1105257.3.1393_58.peg

386. beta-glucuronidase reaction product export SN-38 (active metabolite of irinotecan)
   SN-38 [cytosol] => SN-38 [extracellular space]

387. sulfate transport in via proton symport
   H+ [extracellular space] + sulfate [extracellular space] <=> H+ [cytosol] + sulfate [cytosol]

388. spermidine transport via ABC system, EC 3.6.3.31
   ATP [cytosol] + H2O [cytosol] + Spermidine [extracellular space] => ADP [cytosol] + H+ [cytosol] + phosphate [cytosol] + Spermidine [cytosol]
   Genes: unknown genes and SAG0057_RS115015 and SAG0057_RS115025 and SAG0057_RS115030 and SAG0057_RS115020 and unknown gene

389. transport of D-Glucuronate Sulfinpyrazone Glucuronide
   Sulfinpyrazone Glucuronide [extracellular space] => Sulfinpyrazone Glucuronide [cytosol]
   Genes: 1105257.3.1393_58.peg

390. transport of D-Glucuronate Sulfinpyrazone Sulfone Glucuronide
   Sulfinpyrazone Sulfone Glucuronide [extracellular space] => Sulfinpyrazone Sulfone Glucuronide [cytosol]
   Genes: 1105257.3.1393_58.peg

391. beta-glucuronidase reaction product export Sulfinpyrazone Sulfone
   Sulfinpyrazone Sulfone [cytosol] => Sulfinpyrazone Sulfone [extracellular space]

392. beta-glucuronidase reaction product export Sulfinpyrazone
   Sulfinpyrazone [cytosol] => Sulfinpyrazone [extracellular space]

393. transport of D-Glucuronate Sitagliptin M3 (Ether Glucuronide Conjugate Of A Hydroxylated Derivative)
   Sitagliptin M3 (Ether Glucuronide Conjugate Of A Hydroxylated Derivative) [extracellular space] => Sitagliptin M3 (Ether Glucuronide Conjugate Of A Hydroxylated Derivative) [cytosol]
   Genes: 1105257.3.1393_58.peg

394. transport of D-Glucuronate Sitagliptin M4 (N-Carbomyl Glucuronide Conjugate)
   Sitagliptin M4 (N-Carbomyl Glucuronide Conjugate) [extracellular space] => Sitagliptin M4 (N-Carbomyl Glucuronide Conjugate) [cytosol]
   Genes: 1105257.3.1393_58.peg

395. beta-glucuronidase reaction product export Sitagliptin
   Sitagliptin [cytosol] => Sitagliptin [extracellular space]

396. Succinate transport via diffusion
   Succinate [cytosol] <=> Succinate [extracellular space]

397. sucrose transport via PEP:Pyr PTS, EC 2.7.1.69
   Phosphoenolpyruvate [cytosol] + Sucrose [extracellular space] => Pyruvate [cytosol] + Sucrose 6-phosphate [cytosol]
   Genes: SAG0057_RS117225 and unknown gene and SAG0057_RS117225 and SAG0057_RS113265

398. transport of D-Glucuronate S-4-Hydroxywarfarin Glucuronate
   S-4-Hydroxywarfarin Glucuronate [extracellular space] => S-4-Hydroxywarfarin Glucuronate [cytosol]
   Genes: 1105257.3.1393_58.peg

399. beta-glucuronidase reaction product export S-4-Hydroxywarfarin
   S-4-Hydroxywarfarin [cytosol] => S-4-Hydroxywarfarin [extracellular space]

400. transport of D-Glucuronate S-6-Hydroxywarfarin Glucuronate
   S-6-Hydroxywarfarin Glucuronate [extracellular space] => S-6-Hydroxywarfarin Glucuronate [cytosol]
   Genes: 1105257.3.1393_58.peg

401. beta-glucuronidase reaction product export S-6-Hydroxywarfarin
   S-6-Hydroxywarfarin [cytosol] => S-6-Hydroxywarfarin [extracellular space]

402. transport of D-Glucuronate N-(2-Methyl-3-Chlorophenyl)-Anthranilic Acid
   N-(2-Methyl-3-Chlorophenyl)-Anthranilic Acid [extracellular space] => N-(2-Methyl-3-Chlorophenyl)-Anthranilic Acid [cytosol]
   Genes: 1105257.3.1393_58.peg

403. transport of D-Glucuronate Troglitazone Glucuronide
   Troglitazone Glucuronide [extracellular space] => Troglitazone Glucuronide [cytosol]
   Genes: 1105257.3.1393_58.peg

404. beta-glucuronidase reaction product export Troglitazone
   Troglitazone [cytosol] => Troglitazone [extracellular space]

405. thiamine transport via ABC system
   ATP [cytosol] + H2O [cytosol] + Thiamin [extracellular space] => ADP [cytosol] + H+ [cytosol] + phosphate [cytosol] + Thiamin [cytosol]
   Genes: 1105257.3.1512.peg

406. L-threonine reversible transport via proton symport
   H+ [extracellular space] + L-threonine [extracellular space] <=> H+ [cytosol] + L-threonine [cytosol]

407. beta-glucuronidase reaction product export thiomethyl-sulphoxide-conjugate-acetaminophen
   thiomethyl-sulphoxide-conjugate-acetaminophen [cytosol] => thiomethyl-sulphoxide-conjugate-acetaminophen [extracellular space]

408. beta-glucuronidase reaction product export Tolfenamic Acid 1A
   Tolfenamic Acid 1A [cytosol] => Tolfenamic Acid 1A [extracellular space]

409. beta-glucuronidase reaction product export Tolfenamic Acid 1B
   Tolfenamic Acid 1B [cytosol] => Tolfenamic Acid 1B [extracellular space]

410. beta-glucuronidase reaction product export Tolfenamic Acid 1X
   Tolfenamic Acid 1X [cytosol] => Tolfenamic Acid 1X [extracellular space]

411. beta-glucuronidase reaction product export Tolfenamic Acid 2A
   Tolfenamic Acid 2A [cytosol] => Tolfenamic Acid 2A [extracellular space]

412. beta-glucuronidase reaction product export Tolfenamic Acid 2
   Tolfenamic Acid 2 [cytosol] => Tolfenamic Acid 2 [extracellular space]

413. beta-glucuronidase reaction product export Tolfenamic Acid 3
   Tolfenamic Acid 3 [cytosol] => Tolfenamic Acid 3 [extracellular space]

414. beta-glucuronidase reaction product export Tolfenamic Acid 4
   Tolfenamic Acid 4 [cytosol] => Tolfenamic Acid 4 [extracellular space]

415. transport of D-Glucuronate N-(2-Hydroxymethyl-3-Chlorophenyl)-Anthranilic Acid
   N-(2-Hydroxymethyl-3-Chlorophenyl)-Anthranilic Acid [extracellular space] => N-(2-Hydroxymethyl-3-Chlorophenyl)-Anthranilic Acid [cytosol]
   Genes: 1105257.3.1393_58.peg

416. transport of D-Glucuronate N-(2-Hydroxymethyl-3-Chloro-4-Hydroxyphenyl)-Anthranilic Acid
   N-(2-Hydroxymethyl-3-Chloro-4-Hydroxyphenyl)-Anthranilic Acid [extracellular space] => N-(2-Hydroxymethyl-3-Chloro-4-Hydroxyphenyl)-Anthranilic Acid [cytosol]
   Genes: 1105257.3.1393_58.peg

417. transport of D-Glucuronate N-(2-Formyl-3-Chlorophenyl) Anthranilic Acid
   N-(2-Formyl-3-Chlorophenyl) Anthranilic Acid [extracellular space] => N-(2-Formyl-3-Chlorophenyl) Anthranilic Acid [cytosol]
   Genes: 1105257.3.1393_58.peg

418. transport of D-Glucuronate Tolfenamic Acid M4A
   Tolfenamic Acid M4A [extracellular space] => Tolfenamic Acid M4A [cytosol]
   Genes: 1105257.3.1393_58.peg

419. transport of D-Glucuronate N-(2-Methyl-3- Chloro-4-Hydroxyphenyl)-Anthranilic Acid
   N-(2-Methyl-3- Chloro-4-Hydroxyphenyl)-Anthranilic Acid [extracellular space] => N-(2-Methyl-3- Chloro-4-Hydroxyphenyl)-Anthranilic Acid [cytosol]
   Genes: 1105257.3.1393_58.peg

420. transport of D-Glucuronate Tolfenamic Acid M5A
   Tolfenamic Acid M5A [extracellular space] => Tolfenamic Acid M5A [cytosol]
   Genes: 1105257.3.1393_58.peg

421. transport of D-Glucuronate Tolfenamic Acid M5B
   Tolfenamic Acid M5B [extracellular space] => Tolfenamic Acid M5B [cytosol]
   Genes: 1105257.3.1393_58.peg

422. transport of D-Glucuronate N-(2-Carboxy-3-Chlorophenyl)-Anthranilic Acid
   N-(2-Carboxy-3-Chlorophenyl)-Anthranilic Acid [extracellular space] => N-(2-Carboxy-3-Chlorophenyl)-Anthranilic Acid [cytosol]
   Genes: 1105257.3.1393_58.peg

423. transport of D-Glucuronate N-(2-Methyl-3-Chloro-4-Metoxyphenyl)-Anthranilic Acid
   N-(2-Methyl-3-Chloro-4-Metoxyphenyl)-Anthranilic Acid [extracellular space] => N-(2-Methyl-3-Chloro-4-Metoxyphenyl)-Anthranilic Acid [cytosol]
   Genes: 1105257.3.1393_58.peg

424. beta-glucuronidase reaction product export Tolfenamic Acid
   Tolfenamic Acid [cytosol] => Tolfenamic Acid [extracellular space]

425. transport of D-Glucuronate Telmisartan Glucuronide
   Telmisartan Glucuronide [extracellular space] => Telmisartan Glucuronide [cytosol]
   Genes: 1105257.3.1393_58.peg

426. beta-glucuronidase reaction product export Telmisartan
   Telmisartan [cytosol] => Telmisartan [extracellular space]

427. beta-glucuronidase reaction product export thiomethyl-conjugate-acetaminophen
   thiomethyl-conjugate-acetaminophen [cytosol] => thiomethyl-conjugate-acetaminophen [extracellular space]

428. transport of D-Glucuronate Tolcapone N-Acetyl Amino Glucuronide
   Tolcapone N-Acetyl Amino Glucuronide [extracellular space] => Tolcapone N-Acetyl Amino Glucuronide [cytosol]
   Genes: 1105257.3.1393_58.peg

429. beta-glucuronidase reaction product export Tolcapone N-Acetyl Amino Metabolite
   Tolcapone N-Acetyl Amino Metabolite [cytosol] => Tolcapone N-Acetyl Amino Metabolite [extracellular space]

430. transport of D-Glucuronate Tolcapone Amine Glucuronide
   Tolcapone Amine Glucuronide [extracellular space] => Tolcapone Amine Glucuronide [cytosol]
   Genes: 1105257.3.1393_58.peg

431. beta-glucuronidase reaction product export Tolcapone Amine Derivative
   Tolcapone Amine Derivative [cytosol] => Tolcapone Amine Derivative [extracellular space]

432. transport of D-Glucuronate Tolcapone 3-Beta-D-Glucuronide
   Tolcapone 3-Beta-D-Glucuronide [extracellular space] => Tolcapone 3-Beta-D-Glucuronide [cytosol]
   Genes: 1105257.3.1393_58.peg

433. beta-glucuronidase reaction product export Tolcapone?è
   Tolcapone [cytosol] => Tolcapone [extracellular space]

434. beta-glucuronidase reaction product export Tempol Hydroxylamine
   Tempol Hydroxylamine [cytosol] => Tempol Hydroxylamine [extracellular space]

435. transport of D-Glucuronate Tempol 1-O-Glucuronide And 4-O-Glucoside
   Tempol 1-O-Glucuronide And 4-O-Glucoside [extracellular space] => Tempol 1-O-Glucuronide And 4-O-Glucoside [cytosol]
   Genes: 1105257.3.1393_58.peg

436. transport of D-Glucuronate Tempol 4-O-Glucuronide
   Tempol 4-O-Glucuronide [extracellular space] => Tempol 4-O-Glucuronide [cytosol]
   Genes: 1105257.3.1393_58.peg

437. beta-glucuronidase reaction product export Tempol 4-O-Glucoside
   Tempol 4-O-Glucoside [cytosol] => Tempol 4-O-Glucoside [extracellular space]

438. trehalose transport via PEP:Pyr PTS, EC 2.7.1.69
   Phosphoenolpyruvate [cytosol] + Trehalose [extracellular space] => Pyruvate [cytosol] + alpha,alpha-Trehalose 6-phosphate [cytosol]
   Genes: unknown gene and SAG0057_RS110915 and SAG0057_RS113265 and SAG0057_RS110915

439. L-tryptophan reversible transport via proton symport
   H+ [extracellular space] + L-tryptophan [extracellular space] <=> H+ [cytosol] + L-tryptophan [cytosol]

440. transport of D-Glucuronate thiomethyl-sulphoxide-acetaminophen-glucuronide
   thiomethyl-sulphoxide-acetaminophen-glucuronide [extracellular space] => thiomethyl-sulphoxide-acetaminophen-glucuronide [cytosol]
   Genes: 1105257.3.1393_58.peg

441. L-tyrosine reversible transport via proton symport
   H+ [extracellular space] + L-tyrosine [extracellular space] <=> H+ [cytosol] + L-tyrosine [cytosol]

442. uracil transport in via proton symport
   H+ [extracellular space] + uracil [extracellular space] => H+ [cytosol] + uracil [cytosol]
   Genes: SAG0057_RS115185

443. L-valine transport via ABC system
   ATP [cytosol] + H2O [cytosol] + L-valine [extracellular space] => ADP [cytosol] + H+ [cytosol] + phosphate [cytosol] + L-valine [cytosol]
   Genes: 1105257.3.589.peg or 1105257.3.590_25.peg or 1105257.3.591_26.peg or 1105257.3.592_23.peg or 1105257.3.593_22.peg

444. L-Valine Transport via Diffusion (Extracellular to Cytosol)
   L-valine [extracellular space] <=> L-valine [cytosol]
   Genes: 1105257.3.1656_29.peg

445. L valine transport in via proton symport
   H+ [extracellular space] + L-valine [extracellular space] => H+ [cytosol] + L-valine [cytosol]
   Genes: SAG0057_RS117845 or SAG0057_RS117480

446. L-Valine Transport in via Sodium Symport
   Sodium [extracellular space] + L-valine [extracellular space] => Sodium [cytosol] + L-valine [cytosol]
   Genes: 1105257.3.571_27.peg or 1105257.3.644_27.peg

447. xanthine transport in via proton symport
   H+ [extracellular space] + Xanthine [extracellular space] => H+ [cytosol] + Xanthine [cytosol]
   Genes: 1105257.3.1178.peg

448. Transport of estriol-16-glucuronide
   16-Glucuronide-estriol [extracellular space] => 16-Glucuronide-estriol [cytosol]
   Genes: 1105257.3.1393_58.peg

449. Major Facilitator(MFS) TCDB:2.A.1.14.6
   Chloride [extracellular space] <=> Chloride [cytosol]
   Genes: SAG0057_RS119255 or SAG0057_RS115400

450. 7-Aminoclonazepam transport, reversible, hypothetical reaction
   7-Aminoclonazepam [extracellular space] <=> 7-Aminoclonazepam [cytosol]

451. 7-Amino Nitrozepam transport, reversible, hypothetical reaction
   7-Amino Nitrozepam [extracellular space] <=> 7-Amino Nitrozepam [cytosol]

452. Clonazepam transport, reversible, hypothetical reaction
   Clonazepam [extracellular space] <=> Clonazepam [cytosol]

453. Transport of 1,4-Dihydroxy-2-naphthoate, hypothetical reaction
   1,4-Dihydroxy-2-naphthoate [extracellular space] <=> 1,4-Dihydroxy-2-naphthoate [cytosol]

454. Nitrosochloramphenicol transport, reversible, hypothetical reaction
   Nitrosochloramphenicol [extracellular space] <=> Nitrosochloramphenicol [cytosol]

455. Nitrazepam transport, reversible, hypothetical reaction
   Nitrazepam, Benzalin, Neozepam [extracellular space] <=> Nitrazepam, Benzalin, Neozepam [cytosol]

456. cadmium transport out via antiport, reversible
   Cadmium [cytosol] + H+ [extracellular space] + potassium [extracellular space] <=> Cadmium [extracellular space] + H+ [cytosol] + potassium [cytosol]
   Genes: SAG0057_RS119095

457. potassium transport via uniport reversible (facilitated diffusion)
   potassium [extracellular space] <=> potassium [cytosol]

458. potassium proton antiporter irreversible
   H+ [extracellular space] + potassium [cytosol] => H+ [cytosol] + potassium [extracellular space]
   Genes: (SAG0057_RS117510 or SAG0057_RS117695) or (SAG0057_RS117700 or SAG0057_RS117505)

459. Zinc transport out via antiport
   H+ [extracellular space] + potassium [extracellular space] + Zinc [cytosol] <=> H+ [cytosol] + potassium [cytosol] + Zinc [extracellular space]
   Genes: SAG0057_RS119095

460. zinc transport via ABC system, EC 3.6.3.5
   ATP [cytosol] + H2O [cytosol] + Zinc [extracellular space] => ADP [cytosol] + H+ [cytosol] + phosphate [cytosol] + Zinc [cytosol]
   Genes: SAG0057_RS110735 and SAG0057_RS110740 and unknown gene

461. beta-glucuronidase reaction product export Chloramphenicol
   Chloramphenicol [cytosol] => Chloramphenicol [extracellular space]

462. Chloramphenicol transport, reversible, hypothetical reaction
   Chloramphenicol [extracellular space] <=> Chloramphenicol [cytosol]

463. Copper transport via ABC system, EC 3.6.3.4
   ATP [cytosol] + Cu2+ [extracellular space] + H2O [cytosol] => ADP [cytosol] + Cu2+ [cytosol] + H+ [cytosol] + phosphate [cytosol]
   Genes: SAG0057_RS120505

464. Copper export via ATPase, EC 3.6.3, 3.6.3.4
   ATP [cytosol] + Cu2+ [cytosol] + H2O [cytosol] => ADP [cytosol] + Cu2+ [extracellular space] + H+ [cytosol] + phosphate [cytosol]
   Genes: SAG0057_RS120505

465. transport of D-Glucuronate Hesperetin 3-O-Glucuronide (Aglycone Of Hesperidin)
   Hesperetin 3-O-Glucuronide (Aglycone Of Hesperidin) [extracellular space] => Hesperetin 3-O-Glucuronide (Aglycone Of Hesperidin) [cytosol]
   Genes: 1105257.3.1393_58.peg

466. beta-glucuronidase reaction product export Hesperetin 3-O-Glucuronide (Aglycone Of Hesperidin)
   Hesperetin 3-O-Glucuronide (Aglycone Of Hesperidin) [cytosol] => Hesperetin 3-O-Glucuronide (Aglycone Of Hesperidin) [extracellular space]

467. transport of D-Glucuronate Hesperetin 7-O-Glucuronide (Aglycone Of Hesperidin)
   Hesperetin 7-O-Glucuronide (Aglycone Of Hesperidin) [extracellular space] => Hesperetin 7-O-Glucuronide (Aglycone Of Hesperidin) [cytosol]
   Genes: 1105257.3.1393_58.peg

468. beta-glucuronidase reaction product export Hesperetin 7-O-Glucuronide (Aglycone Of Hesperidin)
   Hesperetin 7-O-Glucuronide (Aglycone Of Hesperidin) [cytosol] => Hesperetin 7-O-Glucuronide (Aglycone Of Hesperidin) [extracellular space]

469. magnesium transport via ABC system, EC 3.6.3.2
   ATP [cytosol] + H2O [cytosol] + magnesium [extracellular space] => ADP [cytosol] + H+ [cytosol] + magnesium [cytosol] + phosphate [cytosol]

470. magnesium transport in/out via permease (no H+)
   magnesium [cytosol] <=> magnesium [extracellular space]
   Genes: (QOR44_RS04195 [WP_000634649.1] or QOR44_RS08320 [WP_000812124.1]) or (SAG0057_RS117155 or SAG0057_RS113010 or SAG0057_RS119705)

471. D-ribose transport out via ABC system
   ATP [cytosol] + H2O [cytosol] + D-ribose [cytosol] => ADP [cytosol] + H+ [cytosol] + phosphate [cytosol] + D-ribose [extracellular space]
   Genes: SAG0057_RS111375 and SAG0057_RS111385 and SAG0057_RS111380 and SAG0057_RS111390

472. D-ribose transport via ABC system, EC 3.6.3.17
   ATP [cytosol] + H2O [cytosol] + D-ribose [extracellular space] => ADP [cytosol] + H+ [cytosol] + phosphate [cytosol] + D-ribose [cytosol]
   Genes: SAG0057_RS111390 and SAG0057_RS111385 and SAG0057_RS111375 and SAG0057_RS111380

473. transport of D-Glucuronate N-(2-Methyl-3-Chloro-5-Hydroxyphenyl)-Anthranilic Acid
   N-(2-Methyl-3-Chloro-5-Hydroxyphenyl)-Anthranilic Acid [extracellular space] => N-(2-Methyl-3-Chloro-5-Hydroxyphenyl)-Anthranilic Acid [cytosol]
   Genes: 1105257.3.1393_58.peg

474. beta-glucuronidase reaction product export N-(2-Methyl-3-Chloro-5-Hydroxyphenyl)-Anthranilic Acid
   N-(2-Methyl-3-Chloro-5-Hydroxyphenyl)-Anthranilic Acid [cytosol] => N-(2-Methyl-3-Chloro-5-Hydroxyphenyl)-Anthranilic Acid [extracellular space]